Retinol metabolism in Lactiplantibacillus plantarum
Subsystem of Lactobacillus plantarum strain P73 (Tjmoutinho/Lactobacillus), a genome-scale metabolic model of Lactiplantibacillus plantarum. It holds 4 reactions and 6 genes.
The model file names no subsystems; reactions are grouped by the subsystem or pathway that their identifiers have in BiGG, VMH, KEGG or MetaCyc, so a group may be only a fragment of its pathway.

1. Palmitoyl-CoA:retinol O-acyltransferase (rxn01701_c), EC 2.3.1.76
   Palmitoyl-CoA + Retinol <=> CoA + Retinol palmitate  (cytosol)
   Genes: 1590_._334_._peg_._1547

2. Acyl-CoA:retinol O-acyltransferase (rxn06160_c), EC 2.3.1.76
   Retinol + Acyl-CoA <=> CoA + H+ + Retinyl ester  (cytosol)
   Genes: 1590_._334_._peg_._1547

3. Retinol:NAD+ oxidoreductase (rxn01530_c), EC 1.1.1.1, 1.1.1.105
   NAD + Retinol <=> NADH + H+ + Retinal  (cytosol)
   Genes: 1590_._334_._peg_._1668 or 1590_._334_._peg_._2134 or 1590_._334_._peg_._2410 or 1590_._334_._peg_._271 or 1590_._334_._peg_._662

4. Palmitoyl-CoA:retinol O-acyltransferase (rxn11892_c), EC 2.3.1.76
   Palmitoyl-CoA + 11-cis-Retinol <=> CoA + 11-cis-Retinyl palmitate  (cytosol)
   Genes: 1590_._334_._peg_._1547

Genes: 1590_._334_._peg_._1547, 1590_._334_._peg_._1668, 1590_._334_._peg_._2134, 1590_._334_._peg_._2410, 1590_._334_._peg_._271, 1590_._334_._peg_._662